Mycolic acid biosynthesis - Dehalococcoides mccartyi BTF08
KEGG pathway dmc00074
Organism: Dehalococcoides mccartyi BTF08 (Prokaryotes > Bacteria > Chloroflexota > Dehalococcoides)
Projected from a reference pathway through KEGG orthologs, so not all of it need apply to this organism.
Class: Metabolism > Lipid metabolism

[Reactions]
- Malonyl-CoA + Acyl-carrier protein => Malonyl-[acyl-carrier protein]. Malonyl-CoA + Acyl-carrier protein <=> CoA + Malonyl-[acyl-carrier protein] (R01626, EC 2.3.1.39). Catalysed by [acyl-carrier-protein] S-malonyltransferase: fabD (btf_1154).
- Apo-[acyl-carrier protein] => Acyl-carrier protein. CoA + Apo-[acyl-carrier protein] <=> Adenosine 3',5'-bisphosphate + Acyl-carrier protein (R01625, EC 2.7.8.7). Catalysed by holo-[acyl-carrier protein] synthase: acpS (btf_410).

[Other genes on the map]
- btf_1157: acyl carrier protein [K02078]
